L-leucine degradation I in an organism or community that the file does not name
Subsystem of MGYG000311580.gff (ParkinsonLab/ChickenGIT_modeling), a genome-scale metabolic model of an organism or community that the file does not name. It holds 3 reactions and 1 gene.

reaction | equation | compartment | EC | gene rule | PMID
rxn00806_c0: L-Leucine:2-oxoglutarate aminotransferase | 2-Oxoglutarate + L-Leucine <-> L-Glutamate + 4MOP | cytosol | 2.6.1.42 | MGYG000311580_3_18042_17041 | -
rxn00903_c0: L-Valine:2-oxoglutarate aminotransferase | 2-Oxoglutarate + L-Valine <-> L-Glutamate + 3-Methyl-2-oxobutanoate | cytosol | 2.6.1.42 | MGYG000311580_3_18042_17041 | -
rxn01575_c0: L-Isoleucine:2-oxoglutarate aminotransferase | 2-Oxoglutarate + L-Isoleucine <-> L-Glutamate + 3MOP | cytosol | 2.6.1.42 | MGYG000311580_3_18042_17041 | -